One subsystem of Mergem of  translated to metanetx (mergem v1.1.0) (natJimenez/eukaryo_methods), a genome-scale metabolic model of an organism or community that the file does not name: 5 reactions and 40 genes.

1. phosphatidylinositol-5-phosphate 4-kinase
   a 1-phosphatidyl-1D-myo-inositol 5-phosphate + ATP -> a 1-phosphatidyl-1D-myo-inositol 4,5-bisphosphate + ADP + H+  (cytosol)
   Genes: gp_EGW__ZERO____FIVE____TWO____SEVEN____NINE______FOUR____SIX______ONE__ or gp_EGW__ZERO____TWO____TWO____EIGHT____ONE______FOUR____SIX______ONE__ or gp_EGW__ZERO____FIVE____ONE____THREE____THREE______FOUR____SIX______ONE__

2. phosphatidylinositol phospholipase C
   a 1-phosphatidyl-1D-myo-inositol 4,5-bisphosphate + H2O -> a 1,2-diacyl-sn-glycerol + D-myo-inositol (1,4,5)-trisphosphate + H+  (cytosol)
   Genes: gp_EGW__ZERO____FOUR____TWO____THREE____NINE______FOUR____SIX______ONE__ or gp_EGV__NINE____FOUR____NINE____ZERO____FIVE______FOUR____SIX______ONE__ or gp_EGV__NINE____THREE____ZERO____EIGHT____ZERO______FOUR____SIX______ONE__ or gp_EGV__NINE____FOUR____ONE____FOUR____ZERO______FOUR____SIX______ONE__ or gp_EGV__NINE____EIGHT____SIX____EIGHT____TWO______FOUR____SIX______ONE__ or gp_EGV__NINE____FOUR____FOUR____EIGHT____THREE______FOUR____SIX______ONE__ or gp_EGW__ZERO____FIVE____FOUR____SIX____ZERO______FOUR____SIX______ONE__ or gp_EGV__NINE____THREE____FIVE____SIX____THREE______FOUR____SIX______ONE__ or gp_EGW__ONE____TWO____THREE____ONE____FIVE______FOUR____SIX______ONE__ or gp_EGV__NINE____THREE____ONE____SEVEN____TWO______FOUR____SIX______ONE__ or gp_EGW__ONE____FOUR____EIGHT____FIVE____ONE______FOUR____SIX______ONE__ or gp_EGW__ZERO____EIGHT____TWO____ZERO____THREE______FOUR____SIX______ONE__ or gp_EGV__NINE____TWO____TWO____ONE____TWO______FOUR____SIX______ONE__ or gp_EGW__ZERO____FOUR____FOUR____SEVEN____SIX______FOUR____SIX______ONE__ or gp_EGV__NINE____THREE____ZERO____EIGHT____TWO______FOUR____SIX______ONE__ or gp_EGV__NINE____THREE____ZERO____NINE____SEVEN______FOUR____SIX______ONE__ or gp_EGW__ZERO____THREE____FIVE____NINE____ZERO______FOUR____SIX______ONE__ or gp_EGW__ZERO____EIGHT____THREE____SEVEN____SIX______FOUR____SIX______ONE__ or gp_EGW__ZERO____TWO____EIGHT____FIVE____TWO______FOUR____SIX______ONE__ or gp_EGW__ZERO____EIGHT____THREE____SEVEN____ONE______FOUR____SIX______ONE__ or gp_EGV__NINE____TWO____SIX____SEVEN____FOUR______FOUR____SIX______ONE__ or gp_EGW__ONE____ONE____EIGHT____EIGHT____SEVEN______FOUR____SIX______ONE__ or gp_EGW__ONE____FOUR____NINE____ZERO____TWO______FOUR____SIX______ONE__ or gp_EGV__NINE____FIVE____FIVE____EIGHT____TWO______FOUR____SIX______ONE__ or gp_EGW__ZERO____EIGHT____THREE____SEVEN____TWO______FOUR____SIX______ONE__

3. phosphatidylinositol synthase
   a CDP-diacylglycerol + myo-inositol -> a 1-phosphatidyl-1D-myo-inositol + CMP + H+  (cytosol)
   Genes: gp_EGW__ZERO____NINE____EIGHT____EIGHT____TWO______FOUR____SIX______ONE__ or gp_EGW__ZERO____NINE____EIGHT____SEVEN____NINE______FOUR____SIX______ONE__

4. phosphatidylinositol 4-kinase
   a 1-phosphatidyl-1D-myo-inositol + ATP -> a 1-phosphatidyl-1D-myo-inositol 4-phosphate + ADP + H+  (cytosol)
   Genes: gp_EGV__NINE____FOUR____EIGHT____THREE____SEVEN______FOUR____SIX______ONE__ or gp_EGV__NINE____NINE____TWO____NINE____TWO______FOUR____SIX______ONE__ or gp_EGW__ZERO____NINE____FIVE____EIGHT____NINE______FOUR____SIX______ONE__ or gp_EGW__ONE____TWO____SIX____ZERO____ZERO______FOUR____SIX______ONE__

5. phosphatidylinositol 4 phosphate 5 kinase
   a 1-phosphatidyl-1D-myo-inositol 4-phosphate + ATP -> a 1-phosphatidyl-1D-myo-inositol 4,5-bisphosphate + ADP + H+  (cytosol)
   Genes: gp_EGW__ZERO____FIVE____TWO____SEVEN____NINE______FOUR____SIX______ONE__ or gp_EGW__ZERO____FIVE____ONE____THREE____THREE______FOUR____SIX______ONE__ or gp_EGW__ZERO____TWO____TWO____EIGHT____ONE______FOUR____SIX______ONE__ or gp_EGW__ONE____THREE____FIVE____THREE____FIVE______FOUR____SIX______ONE__ or gp_EGW__ONE____THREE____FIVE____THREE____FOUR______FOUR____SIX______ONE__ or gp_EGW__ONE____THREE____FIVE____THREE____THREE______FOUR____SIX______ONE__ or gp_EGW__ZERO____THREE____ONE____TWO____SIX______FOUR____SIX______ONE__ or gp_EGW__ZERO____SEVEN____SIX____SEVEN____ONE______FOUR____SIX______ONE__ or gp_EGV__NINE____FOUR____EIGHT____THREE____THREE______FOUR____SIX______ONE__

Genes: gp_EGV__NINE____FOUR____EIGHT____THREE____SEVEN______FOUR____SIX______ONE__, gp_EGV__NINE____NINE____TWO____NINE____TWO______FOUR____SIX______ONE__, gp_EGW__ZERO____NINE____FIVE____EIGHT____NINE______FOUR____SIX______ONE__, gp_EGW__ONE____TWO____SIX____ZERO____ZERO______FOUR____SIX______ONE__, gp_EGW__ZERO____FIVE____TWO____SEVEN____NINE______FOUR____SIX______ONE__, gp_EGW__ZERO____TWO____TWO____EIGHT____ONE______FOUR____SIX______ONE__, gp_EGW__ZERO____FIVE____ONE____THREE____THREE______FOUR____SIX______ONE__, gp_EGW__ONE____THREE____FIVE____THREE____FIVE______FOUR____SIX______ONE__, gp_EGW__ONE____THREE____FIVE____THREE____FOUR______FOUR____SIX______ONE__, gp_EGW__ONE____THREE____FIVE____THREE____THREE______FOUR____SIX______ONE__, gp_EGW__ZERO____THREE____ONE____TWO____SIX______FOUR____SIX______ONE__, gp_EGW__ZERO____SEVEN____SIX____SEVEN____ONE______FOUR____SIX______ONE__, gp_EGV__NINE____FOUR____EIGHT____THREE____THREE______FOUR____SIX______ONE__, gp_EGW__ZERO____NINE____EIGHT____EIGHT____TWO______FOUR____SIX______ONE__, gp_EGW__ZERO____NINE____EIGHT____SEVEN____NINE______FOUR____SIX______ONE__, gp_EGW__ZERO____FOUR____TWO____THREE____NINE______FOUR____SIX______ONE__, gp_EGV__NINE____FOUR____NINE____ZERO____FIVE______FOUR____SIX______ONE__, gp_EGV__NINE____THREE____ZERO____EIGHT____ZERO______FOUR____SIX______ONE__, gp_EGV__NINE____FOUR____ONE____FOUR____ZERO______FOUR____SIX______ONE__, gp_EGV__NINE____EIGHT____SIX____EIGHT____TWO______FOUR____SIX______ONE__, gp_EGV__NINE____FOUR____FOUR____EIGHT____THREE______FOUR____SIX______ONE__, gp_EGW__ZERO____FIVE____FOUR____SIX____ZERO______FOUR____SIX______ONE__, gp_EGV__NINE____THREE____FIVE____SIX____THREE______FOUR____SIX______ONE__, gp_EGW__ONE____TWO____THREE____ONE____FIVE______FOUR____SIX______ONE__, gp_EGV__NINE____THREE____ONE____SEVEN____TWO______FOUR____SIX______ONE__, gp_EGW__ONE____FOUR____EIGHT____FIVE____ONE______FOUR____SIX______ONE__, gp_EGW__ZERO____EIGHT____TWO____ZERO____THREE______FOUR____SIX______ONE__, gp_EGV__NINE____TWO____TWO____ONE____TWO______FOUR____SIX______ONE__, gp_EGW__ZERO____FOUR____FOUR____SEVEN____SIX______FOUR____SIX______ONE__, gp_EGV__NINE____THREE____ZERO____EIGHT____TWO______FOUR____SIX______ONE__, gp_EGV__NINE____THREE____ZERO____NINE____SEVEN______FOUR____SIX______ONE__, gp_EGW__ZERO____THREE____FIVE____NINE____ZERO______FOUR____SIX______ONE__, gp_EGW__ZERO____EIGHT____THREE____SEVEN____SIX______FOUR____SIX______ONE__, gp_EGW__ZERO____TWO____EIGHT____FIVE____TWO______FOUR____SIX______ONE__, gp_EGW__ZERO____EIGHT____THREE____SEVEN____ONE______FOUR____SIX______ONE__, gp_EGV__NINE____TWO____SIX____SEVEN____FOUR______FOUR____SIX______ONE__, gp_EGW__ONE____ONE____EIGHT____EIGHT____SEVEN______FOUR____SIX______ONE__, gp_EGW__ONE____FOUR____NINE____ZERO____TWO______FOUR____SIX______ONE__, gp_EGV__NINE____FIVE____FIVE____EIGHT____TWO______FOUR____SIX______ONE__, gp_EGW__ZERO____EIGHT____THREE____SEVEN____TWO______FOUR____SIX______ONE__

Subsystem: D-myo-inositol (1,4,5)-trisphosphate biosynthesis